AGORA2 Lactobacillus gasseri SV 16A US: Purine catabolism
Organism: Lactobacillus gasseri SV 16A US
6 reactions and 11 genes.
Reactions are grouped by the subsystem they have in other AGORA2 strains.

1. 5-Hydroxyisourate amidohydrolase (5HISAH)
   5-Hydroxyisourate + H2O <-> 5-Hydroxy-2-oxo-4-ureido-2,5-dihydro-1H-imidazole-5-carboxylate + H+  (cytoplasm)
   Genes: WP_003647210.1 or HMPREF5175_RS02660

2. Adenosine Deaminase (ADA), EC 3.5.4.4
   Adenosine + H2O + H+ -> Inosine + Ammonium  (cytoplasm)
   Genes: WP_003652224.1 or HMPREF5175_RS04515

3. adenosine hydrolase (ADNUC), EC 3.2.2.8
   Adenosine + H2O -> Adenine + D-ribose  (cytoplasm)
   Genes: HMPREF5175_RS00565 or HMPREF5175_RS01550

4. Guanine Deaminase (GUAD), EC 3.5.4.3
   Guanine + H2O + H+ -> Ammonium + Xanthine  (cytoplasm)
   Genes: WP_003652224.1 or HMPREF5175_RS04515

5. xanthine phosphoribosyltransferase (XPPT), EC 2.4.2.22, 2.4.2.8
   5-Phospho-alpha-D-ribose 1-diphosphate + Xanthine -> Diphosphate + Xanthosine 5-phosphate  (cytoplasm)
   Genes: HMPREF5175_RS00105 or HMPREF5175_RS00605 or WP_003647879.1 or HMPREF5175_RS06630

6. 5-Nucleotidase (IMP) (NTD11), EC 3.1.3.5, 3.1.3.99
   H2O + IMP -> Inosine + phosphate  (cytoplasm)
   Genes: HMPREF5175_RS02555